Histidine metabolism in an organism or community that the file does not name
Subsystem of bin4.mdl (vicru93/Community-scale-metabolic-modelling-in-AD), a genome-scale metabolic model of an organism or community that the file does not name. It holds 10 reactions and 13 genes.
The model file names no subsystems; reactions are grouped by the subsystem or pathway that their identifiers have in BiGG, VMH, KEGG or MetaCyc, so a group may be only a fragment of its pathway.

1. 5-Amino-2-oxopentanoate:2-oxoglutarate aminotransferase (rxn02320_c0), EC 2.6.1.9
   2-Oxoglutarate + L-histidinol-phosphate <-> L-Glutamate + imidazole acetol-phosphate  (cytosol)
   Genes: bin4_IDBA_re-assembly_contigs.fa_assembly.RAST.CDS.373 and bin4_IDBA_re-assembly_contigs.fa_assembly.RAST.CDS.373_mRNA
   Rhea 23747; KEGG R03243; MetaNetX MNXR95852

2. 1-(5-phospho-D-ribosyl)-ATP:diphosphate phospho-alpha-D-ribosyl-transferase (rxn00789_c0), EC 2.4.2.17
   ATP + PRPP -> PPi + H+ + Phosphoribosyl-ATP  (cytosol)
   Genes: bin4_IDBA_re-assembly_contigs.fa_assembly.RAST.CDS.1411 or (bin4_IDBA_re-assembly_contigs.fa_assembly.RAST.CDS.1411 and bin4_IDBA_re-assembly_contigs.fa_assembly.RAST.CDS.1410)
   Rhea 18476; KEGG R01071; MetaNetX MNXR96132, MNXR139023

3. Phosphoribosyl-ATP pyrophosphohydrolase (rxn02834_c0), EC 3.6.1.31
   H2O + Phosphoribosyl-ATP -> PPi + 2 H+ + Phosphoribosyl-AMP  (cytosol)
   Genes: bin4_IDBA_re-assembly_contigs.fa_assembly.RAST.CDS.378
   Rhea 22829, 22831; KEGG R04035; MetaNetX MNXR139237, MNXR103155

4. 1-(5-phospho-D-ribosyl)-AMP 1,6-hydrolase (rxn02835_c0), EC 3.5.4.19
   H2O + Phosphoribosyl-AMP <-> phosphoribosylformiminoaicar-phosphate  (cytosol)
   Genes: bin4_IDBA_re-assembly_contigs.fa_assembly.RAST.CDS.378
   Rhea 20050, 20052; KEGG R04037; MetaNetX MNXR103154

5. N-(5'-Phospho-D-ribosylformimino)-5-amino-1- (5''-phospho-D-ribosyl)-4-imidazolecarboxamide ketol-isomerase (rxn03175_c0), EC 5.3.1.16
   H+ + phosphoribosylformiminoaicar-phosphate <-> phosphoribulosylformimino-AICAR-phosphate  (cytosol)
   Genes: bin4_IDBA_re-assembly_contigs.fa_assembly.RAST.CDS.376_mRNA and bin4_IDBA_re-assembly_contigs.fa_assembly.RAST.CDS.376
   Rhea 15470, 15472; KEGG R04640; MetaNetX MNXR103169

6. Imidazole-glycerol-3-phosphate synthase (rxn03135_c0), EC 4.3.2.10, 4.1.3.-, 2.4.2.-
   L-Glutamine + phosphoribulosylformimino-AICAR-phosphate -> L-Glutamate + 2 H+ + D-erythro-imidazol-glycerol-phosphate + AICAR  (cytosol)
   Genes: bin4_IDBA_re-assembly_contigs.fa_assembly.RAST.CDS.375 and bin4_IDBA_re-assembly_contigs.fa_assembly.RAST.CDS.377_mRNA and bin4_IDBA_re-assembly_contigs.fa_assembly.RAST.CDS.375_mRNA and bin4_IDBA_re-assembly_contigs.fa_assembly.RAST.CDS.377
   Rhea 24796, 24795; KEGG R04558; MetaNetX MNXR100811

7. D-erythro-1-(Imidazol-4-yl)glycerol 3-phosphate hydro-lyase (rxn02473_c0), EC 4.2.1.19
   D-erythro-imidazol-glycerol-phosphate -> H2O + imidazole acetol-phosphate  (cytosol)
   Genes: bin4_IDBA_re-assembly_contigs.fa_assembly.RAST.CDS.374_mRNA and bin4_IDBA_re-assembly_contigs.fa_assembly.RAST.CDS.374
   Rhea 11041, 11043; KEGG R03457; MetaNetX MNXR100813

8. L-Histidinol-phosphate phosphohydrolase (rxn02160_c0), EC 3.1.3.15
   H2O + L-histidinol-phosphate -> L-Histidinol + Phosphate  (cytosol)
   Rhea 14468, 14466; KEGG R03013; MetaNetX MNXR100642

9. L-Histidinol:NAD+ oxidoreductase (rxn02159_c0), EC 1.1.1.23
   NAD + L-Histidinol -> L-Histidinal + NADH + H+  (cytosol)
   Rhea 33802, 33800; KEGG R03012; MetaNetX MNXR107887

10. L-Histidinal:NAD+ oxidoreductase (rxn00863_c0), EC 1.1.1.23
   H2O + NAD + L-Histidinal -> NADH + 2 H+ + L-Histidine  (cytosol)
   Rhea 33804, 33806; KEGG R01163; MetaNetX MNXR106847

Genes: bin4_IDBA_re-assembly_contigs.fa_assembly.RAST.CDS.373, bin4_IDBA_re-assembly_contigs.fa_assembly.RAST.CDS.373_mRNA, bin4_IDBA_re-assembly_contigs.fa_assembly.RAST.CDS.1411, bin4_IDBA_re-assembly_contigs.fa_assembly.RAST.CDS.1410, bin4_IDBA_re-assembly_contigs.fa_assembly.RAST.CDS.378, bin4_IDBA_re-assembly_contigs.fa_assembly.RAST.CDS.376_mRNA, bin4_IDBA_re-assembly_contigs.fa_assembly.RAST.CDS.376, bin4_IDBA_re-assembly_contigs.fa_assembly.RAST.CDS.375, bin4_IDBA_re-assembly_contigs.fa_assembly.RAST.CDS.377_mRNA, bin4_IDBA_re-assembly_contigs.fa_assembly.RAST.CDS.375_mRNA, bin4_IDBA_re-assembly_contigs.fa_assembly.RAST.CDS.377, bin4_IDBA_re-assembly_contigs.fa_assembly.RAST.CDS.374_mRNA, bin4_IDBA_re-assembly_contigs.fa_assembly.RAST.CDS.374